One subsystem of SRR9220299.asm1 (Gibbons-Lab/2021_microbiome_course_data), a genome-scale metabolic model of an organism or community that the file does not name: 5 reactions and 5 genes.
The model file names no subsystems; reactions are grouped by the subsystem or pathway that their identifiers have in BiGG, VMH, KEGG or MetaCyc, so a group may be only a fragment of its pathway.

1. Aldehyde dehydrogenase  formaldehyde  NAD, EC 1.2.1.46
   Formaldehyde + H2O + NAD+ -> Formate + 2 H+ + NADH  (cytosol)
   Genes: k141_286_2 or k141_367_131 or k141_367_95

2. FORMCOAL
   ATP + CoA + Formate <-> AMP + Formyl-CoA(4-) + Diphosphate  (cytosol)

3. Formyl coa hydrolase, EC 3.1.2.10
   Formyl-CoA(4-) + H2O -> CoA + Formate + H+  (cytosol)
   Genes: k141_266_6

4. CMCBTFL
   Carboxymycobactin T (R=8 carbon, final carbon is carboxyl group) [cytosol] + Iron (Fe3+) [extracellular space] -> Iron(III) chelated carboxymycobactin T (R=8 carbon, final carbon is carboxyl group) [cytosol]
   Genes: k141_315_27

5. CMCBTFU
   Iron(III) chelated carboxymycobactin T (R=8 carbon, final carbon is carboxyl group) -> Carboxymycobactin T (R=8 carbon, final carbon is carboxyl group) + Iron (Fe3+) + H+  (cytosol)
   Genes: k141_315_27

Genes: k141_286_2, k141_367_131, k141_367_95, k141_315_27, k141_266_6

Subsystem: Redox Metabolism